Arabidopsis (sysbiolux/ISB705MetabolicNetworkModeling): Ether lipid metabolism
Organism: Arabidopsis thaliana
6 reactions and 10 genes.
The model file names no subsystems; reactions are grouped by the subsystem or pathway that their identifiers have in BiGG, VMH, KEGG or MetaCyc, so a group may be only a fragment of its pathway.

1. short-chain dehydrogenase/reductase family protein
   NADPH + O-Alkylglycerone phosphate -> 1-Alkyl-sn-glycero-3-phosphate + NADP+
   Genes: AT5G10050

2. phospholipid/glycerol acyltransferase family protein
   1-Alkyl-sn-glycero-3-phosphate + Acyl-CoA -> 2-Acyl-1-alkyl-sn-glycero-3-phosphate + CoA_x
   Genes: ATS2

3. 1-Alkyl-2-acyl-sn-glycero-3-phosphate phosphohydrolase
   2-Acyl-1-alkyl-sn-glycero-3-phosphate + H2O_x -> 1-Alkyl-2-acylglycerol + Orthophosphate_p

4. aminoalcoholphosphotransferase (AAPT1)
   1-Alkyl-2-acylglycerol + CDP-ethanolamine -> 1-Alkyl-2-acylglycerophosphoethanolamine + CMP
   Genes: AAPT1

5. aminoalcoholphosphotransferase (AAPT1)
   CMP + O-1-Alk-1-enyl-2-acyl-sn-glycero-3-phosphoethanolamine <-> 1-Alkenyl-2-acylglycerol + CDP-ethanolamine
   Genes: AAPT1

6. phospholipase D alpha 2 / PLD alpha 2 (PLDALPHA2) (PLD2) / choline phosphatase 2
   H2O_x + O-1-Alk-1-enyl-2-acyl-sn-glycero-3-phosphoethanolamine -> 2-Acyl-1-(1-alkenyl)-sn-glycero-3-phosphate + Ethanolamine
   Genes: PLDEPSILON or PLDBETA1 or PLDP2 or PLDALPHA1 or PLDGAMMA3 or PLDGAMMA1 or PLDALPHA3

Genes: AT5G10050, ATS2, AAPT1, PLDEPSILON, PLDBETA1, PLDP2, PLDALPHA1, PLDGAMMA3, PLDGAMMA1, PLDALPHA3